metaCyc (sthiele/pyasp): coenzyme B/coenzyme M regeneration I (methanophenazine-dependent)
Organism: an organism or community that the file does not name
3 reactions.
The model file names no subsystems; reactions are grouped by the subsystem or pathway that their identifiers have in BiGG, VMH, KEGG or MetaCyc, so a group may be only a fragment of its pathway.

1. RXN-8106
   methanophenazine: C37H50N2O + a reduced cofactor F420: C19H22N3O11RP ⇌ dihydromethanophenazine: C37H52N2O + an oxidized factor F420: C19H20N3O11RP  (CCO-CYTOSOL)

2. Methanosarcina-phenazine hydrogenase (RXN-7733)
   methanophenazine: C37H50N2O + H2: H2 ⇌ dihydromethanophenazine: C37H52N2O  (CCO-CYTOSOL)

3. 8-hydroxy-5-deazaflavin-reducing hydrogenase (COENZYME-F420-HYDROGENASE-RXN)
   7 H+: H + factor gamma-F420-2: C29H31N5O18P + H2: H2 ⇌ reduced coenzyme gamma-F420-2: C29H40N5O18P  (CCO-CYTOSOL)